Thiamine metabolism - Lacticaseibacillus paracasei N1115
KEGG pathway lpq00730
Organism: Lacticaseibacillus paracasei N1115 (Prokaryotes > Bacteria > Bacilli > Lacticaseibacillus)
The steps and any description are KEGG's general ones. This genome's genes are matched to them by orthology.
Class: Metabolism > Metabolism of cofactors and vitamins

Thiamine salvage pathway, HMP/HET => TMP (module M00899, complete in this genome):
1) 5-(2-Hydroxyethyl)-4-methylthiazole => 4-Methyl-5-(2-phosphooxyethyl)thiazole. ATP + 5-(2-Hydroxyethyl)-4-methylthiazole <=> ADP + 4-Methyl-5-(2-phosphooxyethyl)thiazole (R04448, EC 2.7.1.50). Catalysed by hydroxyethylthiazole kinase: AF91_00895.
2) New starting compound: 4-Amino-5-hydroxymethyl-2-methylpyrimidine => 4-Amino-2-methyl-5-(phosphooxymethyl)pyrimidine. ATP + 4-Amino-5-hydroxymethyl-2-methylpyrimidine <=> ADP + 4-Amino-2-methyl-5-(phosphooxymethyl)pyrimidine (R03471, EC 2.7.1.49). Catalysed by hydroxymethylpyrimidine/phosphomethylpyrimidine kinase: AF91_02510, AF91_00905.
3) 4-Amino-2-methyl-5-(phosphooxymethyl)pyrimidine => 4-Amino-5-hydroxymethyl-2-methylpyrimidine diphosphate. ATP + 4-Amino-2-methyl-5-(phosphooxymethyl)pyrimidine <=> ADP + 4-Amino-5-hydroxymethyl-2-methylpyrimidine diphosphate (R04509, EC 2.7.4.7). Catalysed by hydroxymethylpyrimidine/phosphomethylpyrimidine kinase: AF91_02510, AF91_00905.
4) 4-Amino-5-hydroxymethyl-2-methylpyrimidine diphosphate + 4-Methyl-5-(2-phosphooxyethyl)thiazole => Thiamin monophosphate. 4-Amino-5-hydroxymethyl-2-methylpyrimidine diphosphate + 4-Methyl-5-(2-phosphooxyethyl)thiazole <=> Diphosphate + Thiamin monophosphate (R03223, EC 2.5.1.3). Catalysed by thiamine-phosphate pyrophosphorylase: AF91_00900.

Further reactions:
* Adenylyl-[sulfur-carrier protein] => Thiocarboxy-[sulfur-carrier protein]. [Enzyme]-S-sulfanylcysteine + Adenylyl-[sulfur-carrier protein] + Reduced acceptor <=> AMP + Thiocarboxy-[sulfur-carrier protein] + [Enzyme]-cysteine + Acceptor (R07461, EC 2.8.1.4). Catalysed by tRNA uracil 4-sulfurtransferase: AF91_07620.
* 4-Amino-5-hydroxymethyl-2-methylpyrimidine diphosphate + 2-(2-Carboxy-4-methylthiazol-5-yl)ethyl phosphate => Thiamin monophosphate. 4-Amino-5-hydroxymethyl-2-methylpyrimidine diphosphate + 2-(2-Carboxy-4-methylthiazol-5-yl)ethyl phosphate <=> Thiamin monophosphate + Diphosphate + CO2 (R10712, EC 2.5.1.3). Catalysed by thiamine-phosphate pyrophosphorylase: AF91_00900.
* Thiamin monophosphate => Thiamine. Thiamin monophosphate + H2O <=> Thiamine + Orthophosphate (R02135, EC 3.1.3.100). Catalysed by ribosome biogenesis GTPase / thiamine phosphate phosphatase: AF91_05785.
* Thiamine => Thiamin diphosphate. ATP + Thiamine <=> AMP + Thiamin diphosphate (R00619, EC 2.7.6.2). Catalysed by thiamine pyrophosphokinase: AF91_05795.
* Thiamin diphosphate => Thiamin monophosphate. Thiamin diphosphate + H2O <=> Thiamin monophosphate + Orthophosphate (R00615, EC 3.6.1.-). Catalysed by ribosome biogenesis GTPase / thiamine phosphate phosphatase: AF91_05785.
* Thiamin diphosphate => Thiamin triphosphate. Thiamin diphosphate + ADP <=> Thiamin triphosphate + AMP (R11319, EC 2.7.4.3). Catalysed by adenylate kinase: AF91_12295.
* Thiamine => 4-Amino-5-hydroxymethyl-2-methylpyrimidine + 5-(2-Hydroxyethyl)-4-methylthiazole. Thiamine + H2O <=> 4-Amino-5-hydroxymethyl-2-methylpyrimidine + 5-(2-Hydroxyethyl)-4-methylthiazole + H+ (R02133, EC 3.5.99.2). Catalysed by thiaminase (transcriptional activator TenA): AF91_00885.
* 4-Amino-5-aminomethyl-2-methylpyrimidine => 4-Amino-5-hydroxymethyl-2-methylpyrimidine. 4-Amino-5-aminomethyl-2-methylpyrimidine + H2O <=> 4-Amino-5-hydroxymethyl-2-methylpyrimidine + Ammonia (R09993, EC 3.5.99.2). Catalysed by thiaminase (transcriptional activator TenA): AF91_00885.
* [Enzyme]-cysteine + L-Cysteine => [Enzyme]-S-sulfanylcysteine. [Enzyme]-cysteine + L-Cysteine <=> [Enzyme]-S-sulfanylcysteine + L-Alanine (R07460, EC 2.8.1.7). Catalysed by cysteine desulfurase: AF91_07625, AF91_07410.

Modules complete in this genome:
* Thiamine salvage pathway, HMP/HET => TMP (M00899)
